3-hydroxypropanoate/4-hydroxybutanate cycle in an organism or community that the file does not name
Subsystem of miBC2022_Pumilibacter_muris_CLA_AA_M08-draft (thh32/MiMiC2), a genome-scale metabolic model of an organism or community that the file does not name. It holds 5 reactions and 5 genes.

reaction | equation | compartment | EC | gene rule | PMID
Acetyl-CoA carbon-dioxide ligase | Acetyl-CoA + carboxybiotin -> Malonyl-CoA + BIOT | cytosol | 2.1.3.15 | NODE_2_length_407529_cov_358.911617_326314_325568 and NODE_2_length_407529_cov_358.911617_327260_326436 | -
4-hydroxybutyrate:CoA ligase (AMP-forming) | ATP + CoA + 4-Hydroxybutanoate -> H+ + AMP + PPi + 4-Hydroxybutyryl-CoA | cytosol | 6.2.1.40 | NODE_11_length_57146_cov_369.013037_50611_49013 | -
succinate-semialdehyde:NADP+ oxidoreductase (CoA-acylating) | H+ + NADPH + Succinyl-CoA <-> CoA + NADP + 4-Oxobutanoate | cytosol | 1.2.1.76 | NODE_4_length_220726_cov_371.739609_109329_111899 | -
biotin-carboxyl-carrier-protein:carbon-dioxide ligase (ADP-forming) | ATP + H2CO3 + Holo-[carboxylase] -> H+ + ADP + Phosphate + Carboxybiotin-carboxyl-carrier protein | cytosol | 6.3.4.14 | NODE_2_length_407529_cov_358.911617_328750_327431 | -
Acetyl-CoA:carbon-dioxide ligase (ADP-forming) | Acetyl-CoA + Carboxybiotin-carboxyl-carrier protein -> Malonyl-CoA + Holo-[carboxylase] | cytosol | 2.1.3.15 | NODE_2_length_407529_cov_358.911617_326314_325568 and NODE_2_length_407529_cov_358.911617_327260_326436 | -